One subsystem of Lactobacillus fermentum strain FTDC 8312 (Tjmoutinho/Lactobacillus), a genome-scale metabolic model of Limosilactobacillus fermentum: 10 reactions and 7 genes.
The model file names no subsystems; reactions are grouped by the subsystem or pathway that their identifiers have in BiGG, VMH, KEGG or MetaCyc, so a group may be only a fragment of its pathway.

1. 2-amino-4-hydroxy-6-(D-erythro-1,2,3-trihydroxypropyl)-7,8-dihydropteridine glycolaldehyde-lyase, EC 4.1.2.25
   Dihydroneopterin <-> Glycolaldehyde + 6-hydroxymethyl dihydropterin  (cytosol)
   Genes: 1613_._133_._peg_._1667

2. ATP:2-amino-4-hydroxy-6-hydroxymethyl-7,8-dihydropteridine 6'-pyrophosphotransferase, EC 2.7.6.3
   ATP + 6-hydroxymethyl dihydropterin <-> AMP + H+ + 2-Amino-4-hydroxy-6-hydroxymethyl-7-8-dihydropteridinediphosphate  (cytosol)
   Genes: 1613_._133_._peg_._1666

3. 2-amino-4-hydroxy-6-hydroxymethyl-7,8-dihydropteridine-diphosphate:4-aminobenzoate 2-amino-4-hydroxydihydropteridine-6-methenyltransferase, EC 2.5.1.15
   ABEE + 2-Amino-4-hydroxy-6-hydroxymethyl-7-8-dihydropteridinediphosphate -> PPi + H+ + Dihydropteroate  (cytosol)
   Genes: 1613_._133_._peg_._1662 or 1613_._133_._peg_._1376

4. 2-amino-4-hydroxy-6-hydroxymethyl-7,8-dihydropteridine:4-aminobenzoate 2-amino-4-hydroxydihydropteridine-6-methenyltransferase, EC 2.5.1.15
   ABEE + 6-hydroxymethyl dihydropterin <-> H2O + Dihydropteroate  (cytosol)
   Genes: 1613_._133_._peg_._1662 or 1613_._133_._peg_._1376

5. 7,8-dihydropteroate:L-glutamate ligase (ADP-forming), EC 6.3.2.12, 6.3.2.17
   ATP + L-Glutamate + Dihydropteroate -> ADP + Phosphate + H+ + Dihydrofolate  (cytosol)
   Genes: (1613_._133_._peg_._1664 or 1613_._133_._peg_._562) and (1613_._133_._peg_._1664 or 1613_._133_._peg_._562)

6. GTP 8,9-hydrolase, EC 3.5.4.16
   H2O + GTP -> Formamidopyrimidine nucleoside triphosphate  (cytosol)
   Genes: 1613_._133_._peg_._1665

7. formamidopyrimidine nucleoside triphosphate amidohydrolase, EC 3.5.4.16
   H2O + Formamidopyrimidine nucleoside triphosphate <-> Formate + H+ + 2,5-Diaminopyrimidine nucleoside triphosphate  (cytosol)
   Genes: 1613_._133_._peg_._1665

8. 2,5-Diaminopyrimidine nucleoside triphosphate mutase, EC 3.5.4.16
   2,5-Diaminopyrimidine nucleoside triphosphate <-> 2,5-Diamino-6-(5'-triphosphoryl-3',4'-trihydroxy-2'-oxopentyl)- amino-4-oxopyrimidine  (cytosol)
   Genes: 1613_._133_._peg_._1665

9. 2-Amino-4-hydroxy-6-(erythro-1,2,3-trihydroxypropyl) dihydropteridine triphosphate hydrolase, EC 3.5.4.16
   2,5-Diamino-6-(5'-triphosphoryl-3',4'-trihydroxy-2'-oxopentyl)- amino-4-oxopyrimidine -> H2O + 7,8-Dihydroneopterin 3'-triphosphate  (cytosol)
   Genes: 1613_._133_._peg_._1665

10. Tetrahydrofolate:L-glutamate gamma-ligase (ADP-forming), EC 6.3.2.17
   ATP + L-Glutamate + Tetrahydrofolate -> ADP + Phosphate + H+ + THF-L-glutamate  (cytosol)
   Genes: (1613_._133_._peg_._1664 or 1613_._133_._peg_._562) and (1613_._133_._peg_._1664 or 1613_._133_._peg_._562)

Genes: 1613_._133_._peg_._1662, 1613_._133_._peg_._1376, 1613_._133_._peg_._1667, 1613_._133_._peg_._1665, 1613_._133_._peg_._1666, 1613_._133_._peg_._1664, 1613_._133_._peg_._562

Subsystem: Folate biosynthesis